# Cardiolipin Biosynthesis CL(16:1(9Z)/18:3(9Z,12Z,15Z)/18:3(9Z,12Z,15Z)/22:0) (SMP0098964, PW099987)

Organism: Drosophila melanogaster
Category: Metabolite Pathway / Metabolic

## Summary
Cardiolipin (CL) is an important component of the inner mitochondrial membrane where it constitutes about 20% of the total lipid composition. It is essential for the optimal function of numerous enzymes that are involved in mitochondrial energy metabolism (Wikipedia). Cardiolipin biosynthesis occurs mainly in the mitochondria, but there also exists an alternative synthesis route for CDP-diacylglycerol that takes place in the endoplasmic reticulum. This second route may supplement this pathway. All membrane-localized enzymes are coloured dark green in the image. First, dihydroxyacetone phosphate (or glycerone phosphate) from glycolysis is used by the cytosolic enzyme glycerol-3-phosphate dehydrogenase [NAD(+)] to synthesize sn-glycerol 3-phosphate. Second, the mitochondrial outer membrane enzyme glycerol-3-phosphate acyltransferase esterifies an acyl-group to the sn-1 position of sn-glycerol 3-phosphate to form 1-acyl-sn-glycerol 3-phosphate (lysophosphatidic acid or LPA). Third, the enzyme 1-acyl-sn-glycerol-3-phosphate acyltransferase converts LPA into phosphatidic acid (PA or 1,2-diacyl-sn-glycerol 3-phosphate) by esterifying an acyl-group to the sn-2 position of the glycerol backbone. PA is then transferred to the inner mitochondrial membrane to continue cardiolipin synthesis. Fourth, magnesium-dependent phosphatidate cytidylyltransferase catalyzes the conversion of PA into CDP-diacylglycerol. Fifth, CDP-diacylglycerol--glycerol-3-phosphate 3-phosphatidyltransferase synthesizes phosphatidylglycerophosphate (PGP). Sixth, phosphatidylglycerophosphatase and protein-tyrosine phosphatase dephosphorylates PGP to form phosphatidylglycerol (PG). Last, cardiolipin synthase catalyzes the synthesis of cardiolipin by transferring a phosphatidyl group from a second CDP-diacylglycerol to PG. It requires a divalent metal cation cofactor.

## Proteins
Phosphatidate cytidylyltransferase (CdsA-RA, B6IDT4); BcDNA.GH07066 (mino, Q9Y137); 1-acyl-sn-glycerol-3-phosphate acyltransferase (Agpat1, Q9VYJ4); Glycerol-3-phosphate dehydrogenase [NAD(+)], cytoplasmic (Gpdh, Q9VML0); CDP-diacylglycerol--glycerol-3-phosphate 3-phosphatidyltransferase (PL D, Q9VE36); Phosphatidylglycerophosphatase and protein-tyrosine phosphatase 1 (PTPMT1, Q9VCI6); Probable cardiolipin synthase (CMP-forming) (CLS, Q9VBN4)

## Metabolites
CDP-DG(16:1(9Z)/18:3(9Z,12Z,15Z)); CDP-DG(18:3(9Z,12Z,15Z)/22:0); CL(16:1(9Z)/18:3(9Z,12Z,15Z)/18:3(9Z,12Z,15Z)/22:0); Coenzyme A; Cytidine monophosphate; Cytidine triphosphate; Dihydroxyacetone phosphate; Glycerol 3-phosphate; Hydrogen Ion; LPA(16:1(9Z)/0:0); NAD; NADH; PA(16:1(9Z)/18:3(9Z,12Z,15Z)); PG(16:1(9Z)/18:3(9Z,12Z,15Z)); PGP(16:1(9Z)/18:3(9Z,12Z,15Z)); Palmitoleyl-CoA; Phosphate; Pyrophosphate; Water; alpha-Linolenoyl-CoA

## Reactions
1. NADH + Dihydroxyacetone phosphate + Hydrogen Ion => NAD + Glycerol 3-phosphate; enzyme: Glycerol-3-phosphate dehydrogenase [NAD(+)], cytoplasmic (Gpdh)
2. Palmitoleyl-CoA + Glycerol 3-phosphate => Coenzyme A + LPA(16:1(9Z)/0:0); enzyme: BcDNA.GH07066 (mino)
3. LPA(16:1(9Z)/0:0) + alpha-Linolenoyl-CoA => Coenzyme A + PA(16:1(9Z)/18:3(9Z,12Z,15Z)); enzyme: 1-acyl-sn-glycerol-3-phosphate acyltransferase (Agpat1)
4. Transport: PA(16:1(9Z)/18:3(9Z,12Z,15Z)) [Mitochondrial Outer Membrane] => PA(16:1(9Z)/18:3(9Z,12Z,15Z)) [Mitochondrial Inner Membrane]
5. PA(16:1(9Z)/18:3(9Z,12Z,15Z)) + Cytidine triphosphate => CDP-DG(16:1(9Z)/18:3(9Z,12Z,15Z)) + Pyrophosphate; enzyme: Phosphatidate cytidylyltransferase (CdsA-RA); EC 2.7.7.41
6. CDP-DG(16:1(9Z)/18:3(9Z,12Z,15Z)) + Glycerol 3-phosphate => Cytidine monophosphate + PGP(16:1(9Z)/18:3(9Z,12Z,15Z)); enzyme: CDP-diacylglycerol--glycerol-3-phosphate 3-phosphatidyltransferase (PL D); EC 2.7.8.5
7. Water + PGP(16:1(9Z)/18:3(9Z,12Z,15Z)) => PG(16:1(9Z)/18:3(9Z,12Z,15Z)) + Phosphate; enzyme: Phosphatidylglycerophosphatase and protein-tyrosine phosphatase 1 (PTPMT1)
8. CDP-DG(18:3(9Z,12Z,15Z)/22:0) + PG(16:1(9Z)/18:3(9Z,12Z,15Z)) => Cytidine monophosphate + CL(16:1(9Z)/18:3(9Z,12Z,15Z)/18:3(9Z,12Z,15Z)/22:0); enzyme: Probable cardiolipin synthase (CMP-forming) (CLS)

## Linked pathways
Glycolysis via Dihydroxyacetone phosphate

## References
PMID 21676256, PMID 22409430, PMID 21985965, PMID 10731132, PMID 12537568, PMID 12537572